Organism: Rattus norvegicus
Category: Metabolic

Reactions:
1. NADH + Dihydroxyacetone phosphate + Hydrogen Ion => NAD + Glycerol 3-phosphate; enzyme: Glycerol-3-phosphate dehydrogenase [NAD(+)], cytoplasmic (Gpd1l)
2. Eicosanoyl-CoA + Glycerol 3-phosphate => Coenzyme A + LPA(20:0/0:0); enzyme: Glycerol-3-phosphate acyltransferase 2, mitochondrial (Gpat2)
3. Transport: LPA(20:0/0:0) [Mitochondrial Outer Membrane] => LPA(20:0/0:0) [Endoplasmic Reticulum Membrane]
4. LPA(20:0/0:0) + Octanoyl-CoA => Coenzyme A + PA(20:0/8:0); enzyme: 1-acylglycerol-3-phosphate O-acyltransferase 1
5. Water + PA(20:0/8:0) => DG(20:0/8:0/0:0) + Phosphate; enzyme: Lipin 2
6. Nonadecanoyl-CoA + DG(20:0/8:0/0:0) => Coenzyme A + TG(20:0/8:0/19:0); enzyme: Diacylglycerol O-acyltransferase (Dgat1)

Linked pathways:
Glycolysis via Dihydroxyacetone phosphate

Proteins:
Glycerol-3-phosphate dehydrogenase [NAD(+)] (Gpd1l, D3ZAP9); Glycerol-3-phosphate acyltransferase 2, mitochondrial (Gpat2, D3ZI76); 1-acylglycerol-3-phosphate O-acyltransferase 1; Lipin 2; Diacylglycerol O-acyltransferase 1 (Dgat1, Q9ERM3)

Metabolites:
Coenzyme A; DG(20:0/8:0/0:0); Dihydroxyacetone phosphate; Eicosanoyl-CoA; Glycerol 3-phosphate; Hydrogen Ion; LPA(20:0/0:0); NAD; NADH; Nonadecanoyl-CoA; Octanoyl-CoA; PA(20:0/8:0); Phosphate; TG(20:0/8:0/19:0); Water

Description:
A triglyceride (TG, triacylglycerol, TAG, or triacylglyceride) is an ester derived from glycerol and three fatty acids. Triglycerides are the main constituents of body fat in humans and other animals, as well as vegetable fat. They are also present in the blood to enable the bidirectional transference of adipose fat and blood glucose from the liver, and are a major component of human skin oils (Wikipedia). De novo biosynthesis of triglycerides is also known as the phosphatidic acid pathway, and it is mainly associated with the liver and adipose tissue. All membrane-localized enzymes are coloured dark green in the image. First, dihydroxyacetone phosphate (or glycerone phosphate) from glycolysis is used by the cytosolic enzyme glycerol-3-phosphate dehydrogenase [NAD(+)] to synthesize sn-glycerol 3-phosphate. Second, the mitochondrial outer membrane enzyme glycerol-3-phosphate acyltransferase esterifies an acyl-group to the sn-1 position of sn-glycerol 3-phosphate to form 1-acyl-sn-glycerol 3-phosphate (lysophosphatidic acid or LPA). The next three steps are localized to the endoplasmic reticulum membrane. The enzyme 1-acyl-sn-glycerol-3-phosphate acyltransferase converts LPA into phosphatidic acid (1,2-diacyl-sn-glycerol 3-phosphate) by esterifying an acyl-group to the sn-2 position of the glycerol backbone. Next, magnesium-dependent phosphatidate phosphatase catalyzes the conversion of phosphatidic acid into diacylglycerol. Last, the enzyme diacylglycerol O-acyltransferase synthesizes triacylglycerol from diacylglycerol and a fatty acyl-CoA.

Pathway: De Novo Triacylglycerol Biosynthesis TG(20:0/8:0/19:0) (SMP0104613, PW105654)